# Nucleotide metabolism - Candidatus Profftia lariciata
KEGG pathway plar01232
Organism: Candidatus Profftia lariciata (Prokaryotes > Bacteria > Enterobacteria > Profftia)
Projected from a reference pathway through KEGG orthologs, so not all of it need apply to this organism.
Class: Pathway map

## Deoxyribonucleotide biosynthesis, ADP/GDP/CDP/UDP => dATP/dGTP/dCTP/dUTP (module M00053, complete in this genome)
(1) ADP => dADP. dADP + Thioredoxin disulfide + H2O <=> Thioredoxin + ADP (R02017, EC 1.17.4.1). Catalysed by ribonucleoside-diphosphate reductase alpha chain: nrdA (GII40_00129); ribonucleoside-diphosphate reductase beta chain: nrdB (GII40_00128).
(2) dADP <=> dATP. ATP + dADP <=> ADP + dATP (R01137, EC 2.7.4.6). Catalysed by nucleoside-diphosphate kinase: ndk (GII40_00577).
(3) New starting compound: GDP => dGDP. dGDP + Thioredoxin disulfide + H2O <=> GDP + Thioredoxin (R02019, EC 1.17.4.1). Catalysed by ribonucleoside-diphosphate reductase alpha chain: nrdA; ribonucleoside-diphosphate reductase beta chain: nrdB.
(4) dGDP <=> dGTP. ATP + dGDP <=> ADP + dGTP (R01857, EC 2.7.4.6). Catalysed by nucleoside-diphosphate kinase: ndk.
(5) New starting compound: CDP => dCDP. dCDP + Thioredoxin disulfide + H2O <=> Thioredoxin + CDP (R02024, EC 1.17.4.1). Catalysed by ribonucleoside-diphosphate reductase alpha chain: nrdA; ribonucleoside-diphosphate reductase beta chain: nrdB.
(6) dCDP <=> dCTP. ATP + dCDP <=> ADP + dCTP (R02326, EC 2.7.4.6). Catalysed by nucleoside-diphosphate kinase: ndk.
(7) New starting compound: UDP <=> dUDP. dUDP + Thioredoxin disulfide + H2O <=> Thioredoxin + UDP (R02018, EC 1.17.4.1). Catalysed by ribonucleoside-diphosphate reductase alpha chain: nrdA; ribonucleoside-diphosphate reductase beta chain: nrdB.
(8) dUDP <=> dUTP. ATP + dUDP <=> ADP + dUTP (R02331, EC 2.7.4.6). Catalysed by nucleoside-diphosphate kinase: ndk.

## Pyrimidine deoxyribonucleotide biosynthesis, UDP => dTTP (module M00938, complete in this genome)
(1) UDP <=> dUDP. Reaction R02018 (nrdA, nrdB), as in step 7 of module M00053.
(2) dUDP <=> dUTP. Reaction R02331 (ndk), as in step 8 of module M00053.
(3) dUTP => dUMP. dUTP + H2O <=> dUMP + Diphosphate (R02100, EC 3.6.1.23). Catalysed by dUTP diphosphatase: dut (GII40_00026).
(4) dUMP => dTMP. dUMP + 5,10-Methylenetetrahydrofolate <=> Dihydrofolate + dTMP (R02101, EC 2.1.1.45). Catalysed by thymidylate synthase: thyA (GII40_00397).
(5) dTMP => dTDP. ATP + dTMP <=> ADP + dTDP (R02094, EC 2.7.4.9). Catalysed by dTMP kinase: tmk (GII40_00230).
(6) dTDP <=> dTTP. ATP + dTDP <=> ADP + dTTP (R02093, EC 2.7.4.6). Catalysed by nucleoside-diphosphate kinase: ndk.

## Guanine ribonucleotide biosynthesis, IMP => GDP,GTP (module M00050, complete in this genome)
(1) IMP => Xanthosine 5'-phosphate. IMP + NAD+ + H2O <=> Xanthosine 5'-phosphate + NADH + H+ (R01130, EC 1.1.1.205). Catalysed by IMP dehydrogenase: guaB (GII40_00076).
(2) Xanthosine 5'-phosphate => GMP. ATP + Xanthosine 5'-phosphate + Ammonia <=> AMP + Diphosphate + GMP (R01230, EC 6.3.5.2). Catalysed by GMP synthase (glutamine-hydrolysing): guaA (GII40_00075). Alternatively: ATP + Xanthosine 5'-phosphate + L-Glutamine + H2O <=> AMP + Diphosphate + GMP + L-Glutamate (R01231, EC 6.3.5.2). Catalysed by GMP synthase (glutamine-hydrolysing): guaA.
(3) GMP <=> GDP. ATP + GMP <=> ADP + GDP (R00332, EC 2.7.4.8). Catalysed by guanylate kinase: gmk (GII40_00131).
(4) GDP <=> GTP. ATP + GDP <=> ADP + GTP (R00330, EC 2.7.4.6). Catalysed by nucleoside-diphosphate kinase: ndk.

## Pyrimidine ribonucleotide biosynthesis, UMP => UDP/UTP,CDP/CTP (module M00052, complete in this genome)
(1) UMP <=> UDP. ATP + UMP <=> ADP + UDP (R00158, EC 2.7.4.22). Catalysed by uridylate kinase: pyrH (GII40_00362).
(2) UDP <=> UTP. ATP + UDP <=> ADP + UTP (R00156, EC 2.7.4.6). Catalysed by nucleoside-diphosphate kinase: ndk.
(3) UTP => CTP. ATP + UTP + Ammonia <=> ADP + Orthophosphate + CTP (R00571, EC 6.3.4.2). Catalysed by CTP synthase: pyrG (GII40_00107). Alternatively: ATP + UTP + L-Glutamine + H2O <=> ADP + Orthophosphate + CTP + L-Glutamate (R00573, EC 6.3.4.2). Catalysed by CTP synthase: pyrG.
(4) CTP <=> CDP. ATP + CDP <=> ADP + CTP (R00570, EC 2.7.4.6). Catalysed by nucleoside-diphosphate kinase: ndk.

## Adenine ribonucleotide biosynthesis, IMP => ADP,ATP (module M00049, complete in this genome)
(1) IMP => N6-(1,2-Dicarboxyethyl)-AMP. GTP + IMP + L-Aspartate <=> GDP + Orthophosphate + N6-(1,2-Dicarboxyethyl)-AMP (R01135, EC 6.3.4.4). Catalysed by adenylosuccinate synthase: purA (GII40_00590).
(2) N6-(1,2-Dicarboxyethyl)-AMP => AMP. N6-(1,2-Dicarboxyethyl)-AMP <=> Fumarate + AMP (R01083, EC 4.3.2.2). Catalysed by adenylosuccinate lyase: purB (GII40_00371).
(3) AMP <=> ADP. ATP + AMP <=> 2 ADP (R00127, EC 2.7.4.3). Catalysed by adenylate kinase: adk (GII40_00280).
(4) ADP <=> ATP. ATP + NDP <=> ADP + Nucleoside triphosphate (R00331, EC 2.7.4.6). Catalysed by nucleoside-diphosphate kinase: ndk.

## Further reactions
* Inosine <=> Hypoxanthine. Inosine + Orthophosphate <=> Hypoxanthine + alpha-D-Ribose 1-phosphate (R01863, EC 2.4.2.1). Catalysed by purine-nucleoside phosphorylase: deoD (GII40_00415).
* Guanosine <=> Guanine. Guanosine + Orthophosphate <=> Guanine + alpha-D-Ribose 1-phosphate (R02147, EC 2.4.2.1). Catalysed by purine-nucleoside phosphorylase: deoD.
* Hypoxanthine => IMP. IMP + Diphosphate <=> Hypoxanthine + 5-Phospho-alpha-D-ribose 1-diphosphate (R01132, EC 2.4.2.8). Catalysed by hypoxanthine phosphoribosyltransferase: hpt (GII40_00007).
* Deoxyguanosine <=> Guanine. Deoxyguanosine + Orthophosphate <=> Guanine + 2-Deoxy-D-ribose 1-phosphate (R01969, EC 2.4.2.1). Catalysed by purine-nucleoside phosphorylase: deoD.
* Guanine => GMP. GMP + Diphosphate <=> Guanine + 5-Phospho-alpha-D-ribose 1-diphosphate (R01229, EC 2.4.2.8). Catalysed by hypoxanthine phosphoribosyltransferase: hpt.
* dGMP <=> dGDP. ATP + dGMP <=> ADP + dGDP (R02090, EC 2.7.4.8). Catalysed by guanylate kinase: gmk.
* Uridine => UMP. ATP + Uridine <=> ADP + UMP (R00964, EC 2.7.1.48). Catalysed by uridine kinase: udk (GII40_00526).
* Uridine => UMP. GTP + Uridine <=> GDP + UMP (R00968, EC 2.7.1.48). Catalysed by uridine kinase: udk.
* Cytidine => CMP. ATP + Cytidine <=> ADP + CMP (R00513, EC 2.7.1.48). Catalysed by uridine kinase: udk.
* CMP <=> CDP. ATP + CMP <=> ADP + CDP (R00512, EC 2.7.4.25). Catalysed by CMP/dCMP kinase: cmk (GII40_00253).
* Cytidine => CMP. GTP + Cytidine <=> GDP + CMP (R00517, EC 2.7.1.48). Catalysed by uridine kinase: udk.
* dUMP => dUDP. ATP + dUMP <=> ADP + dUDP (R02098, EC 2.7.4.9). Catalysed by dTMP kinase: tmk.
* dCMP <=> dCDP. ATP + dCMP <=> ADP + dCDP (R01665, EC 2.7.4.25). Catalysed by CMP/dCMP kinase: cmk.
* dCTP => dUTP. dCTP + H2O <=> dUTP + Ammonia (R02325, EC 3.5.4.13). Catalysed by dCTP deaminase: dcd (GII40_00263).
* Adenosine <=> Adenine. Adenosine + Orthophosphate <=> Adenine + alpha-D-Ribose 1-phosphate (R01561, EC 2.4.2.1). Catalysed by purine-nucleoside phosphorylase: deoD.
* Xanthine => Xanthosine 5'-phosphate. Xanthosine 5'-phosphate + Diphosphate <=> Xanthine + 5-Phospho-alpha-D-ribose 1-diphosphate (R02142, EC 2.4.2.8). Catalysed by hypoxanthine phosphoribosyltransferase: hpt.
* Xanthosine <=> Xanthine. Xanthosine + Orthophosphate <=> Xanthine + alpha-D-Ribose 1-phosphate (R02297, EC 2.4.2.1). Catalysed by purine-nucleoside phosphorylase: deoD.
* XTP => Xanthosine 5'-phosphate. XTP + H2O <=> Xanthosine 5'-phosphate + Diphosphate (R02720, EC 3.6.1.66). Catalysed by XTP/dITP diphosphohydrolase: rdgB (GII40_00318).
* dIDP <=> dITP. ATP + dIDP <=> ADP + dITP (R03530, EC 2.7.4.6). Catalysed by nucleoside-diphosphate kinase: ndk.
* dITP => 2'-Deoxyinosine 5'-phosphate. dITP + H2O <=> 2'-Deoxyinosine 5'-phosphate + Diphosphate (R03531, EC 3.6.1.66). Catalysed by XTP/dITP diphosphohydrolase: rdgB.
* Deoxyinosine <=> Hypoxanthine. Deoxyinosine + Orthophosphate <=> Hypoxanthine + 2-Deoxy-D-ribose 1-phosphate (R02748, EC 2.4.2.1). Catalysed by purine-nucleoside phosphorylase: deoD.
* IDP <=> ITP. ATP + IDP <=> ADP + ITP (R00722, EC 2.7.4.6). Catalysed by nucleoside-diphosphate kinase: ndk.
* dAMP <=> dADP. ATP + dAMP <=> ADP + dADP (R01547, EC 2.7.4.3). Catalysed by adenylate kinase: adk.
* Deoxyadenosine <=> Adenine. Deoxyadenosine + Orthophosphate <=> Adenine + 2-Deoxy-D-ribose 1-phosphate (R02557, EC 2.4.2.1). Catalysed by purine-nucleoside phosphorylase: deoD.

## Modules complete in this genome
* Adenine ribonucleotide biosynthesis, IMP => ADP,ATP (M00049)
* Guanine ribonucleotide biosynthesis, IMP => GDP,GTP (M00050)
* Pyrimidine ribonucleotide biosynthesis, UMP => UDP/UTP,CDP/CTP (M00052)
* Deoxyribonucleotide biosynthesis, ADP/GDP/CDP/UDP => dATP/dGTP/dCTP/dUTP (M00053)
* Pyrimidine deoxyribonucleotide biosynthesis, UDP => dTTP (M00938)
